Borkfalkia_sp904373255_corn_gapFilled_adapted (ParkinsonLab/Chicken_microbiome): stearate biosynthesis II (bacteria and plants)
Organism: an organism or community that the file does not name
36 reactions and 4 genes.

1. Butyryl-[acyl-carrier protein]:malonyl-CoA C-acyltransferase(decarboxylating, oxoacyl- and enoyl-reducing), EC 2.3.1.85, 2.3.1.86
   H+ + NADH + But-2-enoyl-[acyl-carrier protein] -> NAD + Butyryl-ACP  (cytosol)
   Genes: k141_134_13496_15025 or k141_161_1809_229

2. butyryl-[acyl-carrier protein]:malonyl-[acyl-carrier-protein] C-acyltransferase (decarboxylating), EC 2.3.1.179, 2.3.1.41
   H+ + Butyryl-ACP + Malonyl-acyl-carrierprotein- -> CO2 + 3-Oxohexanoyl-[acp] + ACP  (cytosol)
   Genes: k141_134_13496_15025 or k141_161_1809_229 or k141_10_236_1465

3. Dodecanoyl-[acyl-carrier protein]:malonyl-CoA C-acyltransferase(decarboxylating, oxoacyl- and enoyl-reducing), EC 2.3.1.85, 2.3.1.86
   H+ + NADH + (2E)-Dodecenoyl-[acp] -> NAD + Dodecanoyl-ACP  (cytosol)
   Genes: k141_134_13496_15025 or k141_161_1809_229

4. dodecanoyl-[acyl-carrier-protein]:malonyl-[acyl-carrier-protein] C-acyltransferase (decarboxylating), EC 2.3.1.179, 2.3.1.41
   H+ + Dodecanoyl-ACP + Malonyl-acyl-carrierprotein- -> CO2 + 3-oxotetradecanoyl-acp + ACP  (cytosol)
   Genes: k141_134_13496_15025 or k141_161_1809_229 or k141_10_236_1465

5. Dodecanoyl-[acyl-carrier-protein] hydrolase, EC 3.1.2.21
   H2O + Dodecanoyl-ACP -> H+ + ACP + ddca  (cytosol)
   Genes: k141_255_13628_11385

6. (3R)-3-Hydroxybutanoyl-[acyl-carrier-protein] hydro-lyase, EC 2.3.1.85, 2.3.1.86
   D-3-Hydroxyhexanoyl-[acp] <-> H2O + (2E)-Hexenoyl-[acp]  (cytosol)
   Genes: k141_134_13496_15025 or k141_161_1809_229

7. Hexanoyl-[acyl-carrier protein]:malonyl-CoA C-acyltransferase(decarboxylating, oxoacyl- and enoyl-reducing), EC 2.3.1.85, 2.3.1.86
   H+ + NADH + (2E)-Hexenoyl-[acp] -> NAD + Hexanoyl-ACP  (cytosol)
   Genes: k141_134_13496_15025 or k141_161_1809_229

8. hexanoyl-[acyl-carrier protein]:malonyl-[acyl-carrier-protein] C-acyltransferase (decarboxylating), EC 2.3.1.179, 2.3.1.41
   H+ + Hexanoyl-ACP + Malonyl-acyl-carrierprotein- -> CO2 + 3-oxooctanoyl-acp + ACP  (cytosol)
   Genes: k141_134_13496_15025 or k141_161_1809_229 or k141_10_236_1465

9. (3R)-3-Hydroxypalmitoyl-[acyl-carrier-protein] hydro-lyase, EC 2.3.1.85, 2.3.1.86
   R-3-hydroxypalmitoyl-acyl-carrierprotein- <-> H2O + (2E)-Hexadecenoyl-[acp]  (cytosol)
   Genes: k141_134_13496_15025 or k141_161_1809_229

10. Hexadecanoyl-[acyl-carrier protein]:malonyl-CoA C-acyltransferase(decarboxylating, oxoacyl- and enoyl-reducing), EC 2.3.1.85, 2.3.1.86
   H+ + NADH + (2E)-Hexadecenoyl-[acp] -> NAD + hexadecanoyl-acp  (cytosol)
   Genes: k141_134_13496_15025 or k141_161_1809_229

11. (3R)-3-Hydroxybutanoyl-[acyl-carrier-protein] hydro-lyase, EC 2.3.1.85, 2.3.1.86
   (R)-3-Hydroxydecanoyl-[acyl-carrier protein] <-> H2O + (2E)-Decenoyl-[acp]  (cytosol)
   Genes: k141_134_13496_15025 or k141_161_1809_229

12. Decanoyl-[acyl-carrier protein]:malonyl-CoA C-acyltransferase(decarboxylating, oxoacyl- and enoyl-reducing), EC 2.3.1.85, 2.3.1.86
   H+ + NADH + (2E)-Decenoyl-[acp] -> NAD + Decanoyl-ACP  (cytosol)
   Genes: k141_134_13496_15025 or k141_161_1809_229

13. Decanoyl-[acyl-carrier protein]:malonyl-[acyl-carrier-protein] C-acyltransferase (decarboxylating), EC 2.3.1.179, 2.3.1.41
   H+ + Decanoyl-ACP + Malonyl-acyl-carrierprotein- -> CO2 + 3-oxododecanoyl-acp + ACP  (cytosol)
   Genes: k141_134_13496_15025 or k141_161_1809_229 or k141_10_236_1465

14. fatty-acyl-ACP hydrolase, EC 3.1.2.14
   H2O + Decanoyl-ACP -> H+ + ACP + Decanoate  (cytosol)

15. (3R)-3-Hydroxybutanoyl-[acyl-carrier-protein] hydro-lyase, EC 2.3.1.85, 2.3.1.86
   (R)-3-Hydroxyoctanoyl-[acyl-carrier protein] -> H2O + (2E)-Octenoyl-[acp]  (cytosol)
   Genes: k141_134_13496_15025 or k141_161_1809_229

16. Octanoyl-[acyl-carrier protein]:malonyl-CoA C-acyltransferase(decarboxylating, oxoacyl- and enoyl-reducing), EC 2.3.1.85, 2.3.1.86
   H+ + NADH + (2E)-Octenoyl-[acp] -> NAD + Octanoyl-ACP  (cytosol)
   Genes: k141_134_13496_15025 or k141_161_1809_229

17. Octanoyl-[acyl-carrier protein]:malonyl-[acyl-carrier-protein] C-acyltransferase (decarboxylating), EC 2.3.1.179, 2.3.1.41
   H+ + Octanoyl-ACP + Malonyl-acyl-carrierprotein- -> CO2 + 3-oxodecanoyl-acp + ACP  (cytosol)
   Genes: k141_134_13496_15025 or k141_161_1809_229 or k141_10_236_1465

18. fatty-acyl-ACP hydrolase, EC 3.1.2.14
   H2O + Octanoyl-ACP -> H+ + ACP + octanoate  (cytosol)

19. (3R)-3-Hydroxypalmitoyl-[acyl-carrier-protein] hydro-lyase, EC 2.3.1.85, 2.3.1.86
   HMA <-> H2O + (2E)-Tetradecenoyl-[acp]  (cytosol)
   Genes: k141_134_13496_15025 or k141_161_1809_229

20. Tetradecanoyl-[acyl-carrier protein]:malonyl-CoA C-acyltransferase(decarboxylating, oxoacyl- and enoyl-reducing), EC 2.3.1.85, 2.3.1.86
   H+ + NADH + (2E)-Tetradecenoyl-[acp] -> NAD + Myristoyl-ACP  (cytosol)
   Genes: k141_134_13496_15025 or k141_161_1809_229

21. Tetradecanoyl-[acyl-carrier protein]:malonyl-[acyl-carrier-protein] C-acyltransferase (decarboxylating), EC 2.3.1.179, 2.3.1.41
   H+ + Myristoyl-ACP + Malonyl-acyl-carrierprotein- -> CO2 + 3-oxohexadecanoyl-acp + ACP  (cytosol)
   Genes: k141_134_13496_15025 or k141_161_1809_229 or k141_10_236_1465

22. fatty-acyl-ACP hydrolase, EC 3.1.2.14
   H2O + Myristoyl-ACP -> H+ + ACP + Myristic acid  (cytosol)

23. 3-oxoacyl-[acyl-carrier-protein] synthase (n-C12:1), EC 2.3.1.179, 2.3.1.41
   H+ + Malonyl-acyl-carrierprotein- + cis-dec-3-enoyl-[acyl-carrier protein] -> CO2 + ACP + 3-oxo-cis-dodec-5-enoyl-[acyl-carrier protein]  (cytosol)
   Genes: k141_10_236_1465

24. 3-oxoacyl-[acyl-carrier-protein] synthase (n-C14:1), EC 2.3.1.179, 2.3.1.41
   H+ + Malonyl-acyl-carrierprotein- + cis-dodec-5-enoyl-[acyl-carrier protein] -> CO2 + ACP + 3-oxo-cis-myristol-7-eoyl-[acyl-carrier protein]  (cytosol)
   Genes: k141_10_236_1465

25. 3-oxoacyl-[acyl-carrier-protein] synthase (n-C16:1), EC 2.3.1.179, 2.3.1.41
   H+ + Malonyl-acyl-carrierprotein- + Tetradecenoyl-ACP -> CO2 + ACP + 3-oxo-cis-palm-9-eoyl-[acyl-carrier protein]  (cytosol)
   Genes: k141_10_236_1465

26. 3-oxoacyl-[acyl-carrier-protein] synthase (n-C18:0), EC 2.3.1.179, 2.3.1.41
   H+ + Malonyl-acyl-carrierprotein- + Palmitoyl-ACP -> CO2 + ACP + 3-Oxooctadecanoyl-[acyl-carrier protein]  (cytosol)
   Genes: k141_10_236_1465

27. 3-oxoacyl-[acyl-carrier-protein] synthase (n-C18:1), EC 2.3.1.179, 2.3.1.41
   H+ + Malonyl-acyl-carrierprotein- + Hexadecenoyl-ACP -> CO2 + ACP + 3-oxo-cis-vacc-11-enoyl-[acyl-carrier protein]  (cytosol)
   Genes: k141_10_236_1465

28. fatty-acyl-ACP hydrolase, EC 3.1.2.14
   H2O + Octadecanoyl-ACP -> H+ + ACP + ocdca  (cytosol)

29. b-ketoacyl synthetase (Iso-C14:0), EC 2.3.1.179, 2.3.1.41
   12 H+ + 8 NADPH + 4 Malonyl-acyl-carrierprotein- + Iso-C6:0 ACP -> 4 CO2 + 4 H2O + 8 NADP + 4 ACP + Iso-C14:0 ACP  (cytosol)
   Genes: k141_10_236_1465

30. b-ketoacyl synthetase (Iso-C15:0), EC 2.3.1.179, 2.3.1.41
   12 H+ + 8 NADPH + 4 Malonyl-acyl-carrierprotein- + Iso-C7:0 ACP -> 4 CO2 + 4 H2O + 8 NADP + 4 ACP + iso-C15:0 ACP  (cytosol)
   Genes: k141_10_236_1465

31. b-ketoacyl synthetase (C15:0), EC 2.3.1.179, 2.3.1.41
   15 H+ + 10 NADPH + 5 Malonyl-acyl-carrierprotein- + Fatty Acid (n-C5:0 ACP) -> 5 CO2 + 5 H2O + 10 NADP + 5 ACP + pentadecanoyl-ACP (n-C15:0ACP)  (cytosol)
   Genes: k141_10_236_1465

32. b-ketoacyl synthetase (Iso-C16:0), EC 2.3.1.179, 2.3.1.41
   15 H+ + 10 NADPH + 5 Malonyl-acyl-carrierprotein- + Iso-C6:0 ACP -> 5 CO2 + 5 H2O + 10 NADP + 5 ACP + Iso-C16:0 ACP  (cytosol)
   Genes: k141_10_236_1465

33. b-ketoacyl synthetase (C17:0), EC 2.3.1.179, 2.3.1.41
   18 H+ + 12 NADPH + 6 Malonyl-acyl-carrierprotein- + Fatty Acid (n-C5:0 ACP) -> 6 CO2 + 6 H2O + 12 NADP + 6 ACP + heptadecanoyl-ACP (n-C17:0ACP)  (cytosol)
   Genes: k141_10_236_1465

34. MALONYL-ACPDECARBOX-RXN, EC 2.3.1.179, 2.3.1.41
   H+ + Malonyl-acyl-carrierprotein- -> CO2 + Acetyl-ACP  (cytosol)
   Genes: k141_10_236_1465

35. Acyl-[acyl-carrier-protein]:malonyl-[acyl-carrier-protein] C-acyltransferase (decarboxylating), EC 2.3.1.179, 2.3.1.41
   H+ + Malonyl-acyl-carrierprotein- + Acetyl-ACP -> CO2 + Acetoacetyl-ACP + ACP  (cytosol)
   Genes: k141_134_13496_15025 or k141_161_1809_229 or k141_10_236_1465

36. RXN-9548, EC 3.1.2.14
   H2O + Stearoyl-[acyl-carrier protein] -> H+ + ACP + ocdca  (cytosol)